# Cardiolipin Biosynthesis CL(16:1(9Z)/22:5(4Z,7Z,10Z,13Z,16Z)/18:2(9Z,12Z)/14:0) (SMP0211409)

Organism: Homo sapiens
Category: Metabolic

## Summary
Cardiolipin (CL) is an important component of the inner mitochondrial membrane where it constitutes about 20% of the total lipid composition. It is essential for the optimal function of numerous enzymes that are involved in mitochondrial energy metabolism (Wikipedia). Cardiolipin biosynthesis occurs mainly in the mitochondria, but there also exists an alternative synthesis route for CDP-diacylglycerol that takes place in the endoplasmic reticulum. This second route may supplement this pathway. All membrane-localized enzymes are coloured dark green in the image. First, dihydroxyacetone phosphate (or glycerone phosphate) from glycolysis is used by the cytosolic enzyme glycerol-3-phosphate dehydrogenase [NAD(+)] to synthesize sn-glycerol 3-phosphate. Second, the mitochondrial outer membrane enzyme glycerol-3-phosphate acyltransferase esterifies an acyl-group to the sn-1 position of sn-glycerol 3-phosphate to form 1-acyl-sn-glycerol 3-phosphate (lysophosphatidic acid or LPA). Third, the enzyme 1-acyl-sn-glycerol-3-phosphate acyltransferase converts LPA into phosphatidic acid (PA or 1,2-diacyl-sn-glycerol 3-phosphate) by esterifying an acyl-group to the sn-2 position of the glycerol backbone. PA is then transferred to the inner mitochondrial membrane to continue cardiolipin synthesis. Fourth, magnesium-dependent phosphatidate cytidylyltransferase catalyzes the conversion of PA into CDP-diacylglycerol. Fifth, CDP-diacylglycerol--glycerol-3-phosphate 3-phosphatidyltransferase synthesizes phosphatidylglycerophosphate (PGP). Sixth, phosphatidylglycerophosphatase and protein-tyrosine phosphatase dephosphorylates PGP to form phosphatidylglycerol (PG). Last, cardiolipin synthase catalyzes the synthesis of cardiolipin by transferring a phosphatidyl group from a second CDP-diacylglycerol to PG. It requires a divalent metal cation cofactor.

## Reactions among these elements
1. Dihydroxyacetone phosphate + NADH => Glycerol 3-phosphate + NAD; catalyst: Glycerol-3-phosphate dehydrogenase [NAD(+)], cytoplasmic (GPD1)
2. LysoPA(16:1(9Z)/0:0) + Osbondoyl-CoA => PA(16:1(9Z)/22:5(4Z,7Z,10Z,13Z,16Z)) + Coenzyme A; catalyst: 1-Acyl-sn-glycerol-3-phosphate acyltransferase epsilon (AGPAT5)
3. Cytidine triphosphate + PA(16:1(9Z)/22:5(4Z,7Z,10Z,13Z,16Z)) => Pyrophosphate + CDP-DG(16:1(9Z)/22:5(4Z,7Z,10Z,13Z,16Z)); catalyst: Phosphatidate cytidylyltransferase 2 (CDS2)
4. CDP-DG(16:1(9Z)/22:5(4Z,7Z,10Z,13Z,16Z)) + Glycerol 3-phosphate => PGP(16:1(9Z)/22:5(4Z,7Z,10Z,13Z,16Z)) + Cytidine monophosphate; catalyst: CDP-diacylglycerol--glycerol-3-phosphate 3-phosphatidyltransferase, mitochondrial (PGS1)

## Proteins
Glycerol-3-phosphate dehydrogenase [NAD(+)], cytoplasmic (GPD1, P21695); 1-Acyl-sn-glycerol-3-phosphate acyltransferase epsilon (AGPAT5, Q9NUQ2); Phosphatidate cytidylyltransferase 2 (CDS2, O95674); CDP-diacylglycerol--glycerol-3-phosphate 3-phosphatidyltransferase, mitochondrial (PGS1, Q32NB8); Phosphatidylglycerophosphatase and protein-tyrosine phosphatase 1 (PTPMT1, Q8WUK0); Cardiolipin synthase (CRLS1, Q9UJA2); Glycerol-3-phosphate acyltransferase

## Genes in the diagram
GPAM

## Metabolites
CDP-DG(16:1(9Z)/22:5(4Z,7Z,10Z,13Z,16Z)); Coenzyme A; Cytidine monophosphate; Cytidine triphosphate; Dihydroxyacetone phosphate; Glycerol 3-phosphate; Hydrogen Ion; LysoPA(16:1(9Z)/0:0); NAD; NADH; Osbondoyl-CoA; PA(16:1(9Z)/22:5(4Z,7Z,10Z,13Z,16Z)); PG(16:0/16:0); PGP(16:1(9Z)/22:5(4Z,7Z,10Z,13Z,16Z)); Phosphate; Pyrophosphate; Water

## References
PMID 16678169, PMID 21173190, PMID 22409430, PMID 16460752, PMID 24549054, PMID 7772607, PMID 14702039, PMID 17974005